Alternate Carbon Metabolism in Campylobacter gracilis ATCC 33236
Subsystem of EMBL GEMs Campylobacter gracilis ATCC 33236, a genome-scale metabolic model of Campylobacter gracilis ATCC 33236. It holds 25 reactions and 19 genes.
The model file names no subsystems; reactions are grouped by the subsystem or pathway that their identifiers have in BiGG, VMH, KEGG or MetaCyc, so a group may be only a fragment of its pathway.

1. Arabinose-5-phosphate isomerase, EC 5.3.1.13
   D-Ribulose 5-phosphate <-> D-Arabinose 5-phosphate  (cytosol)
   Genes: WP_005873066.1

2. Alcohol dehydrogenase (methanol), EC 1.1.1.244
   Methanol + NAD+ <-> Formaldehyde + H+ + NADH  (cytosol)
   Genes: WP_005872110.1

3. Allantoate amidohydrolase, EC 3.5.3.9
   Allantoate + 2 H+ + 2 H2O -> CO2 + 2 Ammonium + (-)-Ureidoglycolate  (cytosol)
   Genes: WP_005871513.1

4. N-acetyl-D-mannosamine kinase, EC 2.7.1.60
   N-Acetyl-D-mannosamine + ATP -> N-Acetyl-D-mannosamine 6-phosphate + ADP + H+  (cytosol)

5. N-acetylmannosamine 6-phosphate epimerase, EC 5.1.3.9
   N-Acetyl-D-mannosamine 6-phosphate <-> N-Acetyl-D-glucosamine 6-phosphate  (cytosol)

6. 3,5-cyclic-nucleotide phosphodiesterase
   H2O + Cyclic diguanosine monophosphate -> H+ + 5-Phosphoguanylyl(3->5)guanosine  (cytosol)
   Genes: WP_005869690.1 or WP_005870149.1 or WP_005870417.1 or WP_005872822.1

7. Glycerol-3-phosphate dehydrogenase (NADP), EC 1.1.1.94
   Glycerol 3-phosphate + NADP+ <-> Dihydroxyacetone phosphate + H+ + NADPH  (cytosol)
   Genes: WP_040303162.1

8. Hexokinase (D-fructose:ATP), EC 2.7.1.4
   ATP + D-Fructose -> ADP + D-Fructose 6-phosphate + H+  (cytosol)

9. Mannose-6-phosphate isomerase, EC 5.3.1.8
   D-Mannose 6-phosphate <-> D-Fructose 6-phosphate  (cytosol)
   Genes: WP_005872238.1 or WP_005872239.1

10. Ketoinositol reductase
   Myo-Inositol + NADP+ <-> H+ + NADPH + 2-Inosose  (cytosol)

11. Lactaldehyde dehydrogenase, EC 1.2.1.22
   H2O + L-Lactaldehyde + NAD+ -> 2 H+ + L-Lactate + NADH  (cytosol)

12. Lacaldehyde reductase (S-propane-1,2-diol forming), EC 1.1.1.77
   H+ + L-Lactaldehyde + NADH <-> (S)-Propane-1,2-diol + NAD+  (cytosol)

13. Phosphoglycolate phosphatase, EC 3.1.3.18
   2-Phosphoglycolate + H2O -> Glycolate + Phosphate  (cytosol)
   Genes: WP_005869665.1

14. Phosphoglucomutase, EC 5.4.2.5
   D-Glucose 1-phosphate <-> D-Glucose 6-phosphate  (cytosol)

15. Phosphomannomutase, EC 5.4.2.8
   D-Mannose 1-phosphate <-> D-Mannose 6-phosphate  (cytosol)
   Genes: WP_005869346.1

16. Pyruvate synthase
   2-Oxobutanoate + CoA + Ferredoxin (oxidized form 4:2) <-> CO2 + H+ + Propanoyl-CoA + Ferredoxin (reduced form 4:2)  (cytosol)

17. Propanoyl-CoA: succinate CoA-transferase, EC 2.8.3.1
   Propanoyl-CoA + Succinate -> Propionate (n-C3:0) + Succinyl-CoA  (cytosol)
   Genes: WP_005872827.1

18. Acetate-CoA ligase (ADP-forming), EC 6.2.1.13
   ATP + CoA + Propionate (n-C3:0) -> ADP + Phosphate + Propanoyl-CoA  (cytosol)

19. Phosphate acetyltransferase, EC 2.3.1.8
   Phosphate + Propanoyl-CoA -> CoA + Propanoyl phosphate  (cytosol)
   Genes: WP_081451716.1

20. Propionate kinase, EC 2.7.2.15
   ADP + Propanoyl phosphate <-> ATP + Propionate (n-C3:0)  (cytosol)
   Genes: WP_005870640.1

21. Ribokinase, EC 2.7.1.15
   ATP + D-Ribose -> ADP + H+ + Alpha-D-Ribose 5-phosphate  (cytosol)

22. L(+)-tartrate dehydratase, EC 4.2.1.32
   L-tartrate -> H2O + Oxaloacetate  (cytosol)
   Genes: WP_005870823.1 and WP_005870824.1

23. Taurine dioxygenase, EC 1.14.11.17
   2-Oxoglutarate + O2 + Taurine -> Aminoacetaldehyde + CO2 + H+ + Sulfite + Succinate  (cytosol)

24. Tartronate semialdehyde reductase, EC 1.1.1.60
   2-Hydroxy-3-oxopropanoate + H+ + NADH <-> (R)-Glycerate + NAD+  (cytosol)

25. UDPglucose 4-epimerase, EC 5.1.3.2
   UDPglucose <-> UDPgalactose  (cytosol)
   Genes: WP_005873286.1 or WP_005873299.1